Organism: Bacteroides stercoris ATCC 43183
Category: Metabolite Pathway / Metabolic
Propagated by homology from SMP0653532

Summary
The metabolism of 1-Acyl-sn-glycero-3-phosphoethanolamine compounds represents a tightly coordinated sequence of biosynthetic and degradative processes that connect lipid metabolism with central carbon pathways such as glycolysis. The pathway typically begins with the formation of glycerol 3-phosphate, generated through the NADPH-dependent reduction of dihydroxyacetone phosphate (DHAP) by glycerol-3-phosphate dehydrogenase, linking the lipid pathway to glycolytic intermediates. This glycerol 3-phosphate then serves as a foundational scaffold for phospholipid biosynthesis. In the first acylation step, glycerol-3-phosphate acyltransferase transfers an acyl group from a corresponding acyl-CoA (such as lauroyl-, myristoyl-, or palmitoyl-CoA) to the sn-1 position, producing a lysophosphatidic acid (LysoPA) species. A second acyl chain, typically unsaturated, is added at the sn-2 position by 1-acylglycerol-3-phosphate O-acyltransferase, forming a fully acylated phosphatidic acid (PA). This PA is then activated by CDP-diglyceride synthetase using cytidine triphosphate (CTP) to yield CDP-diacylglycerol (CDP-DG), a key intermediate in the biosynthesis of phospholipids. Through the action of phosphatidylserine synthase, L-serine is incorporated to form phosphatidylserine (PS), which is subsequently decarboxylated by phosphatidylserine decarboxylase to produce phosphatidylethanolamine (PE). This PE can then undergo N-acylation of its ethanolamine headgroup, catalyzed by phospholipase A1, which transfers an additional acyl group (often saturated) from an acyl-CoA to form 1-Acyl-sn-glycero-3-phosphoethanolamine (N-acyl-PE). At this point, the N-acyl-PE molecule may function as a membrane-associated signaling or structural lipid. However, it can also be routed back into central metabolism. Glycerophosphoryl diester phosphodiesterase hydrolyzes the compound to yield 1-acyl-sn-glycerol 3-phosphate, ethanolamine, and a proton. The liberated ethanolamine is further catabolized by ethanolamine ammonia-lyase, which converts it into acetaldehyde and ammonia. Acetaldehyde is then oxidized by acetaldehyde dehydrogenase in the presence of NAD⁺ and Coenzyme A to form acetyl-CoA, a core metabolic intermediate that feeds directly into the TCA cycle or glycolysis via the acetyl-CoA.

Pathway: 2-Acyl-sn-glycero-3-phosphoglycerol (N-C14:0) metabolism (SMP0679167)